Carbon metabolism - Nocardioides sp. TF02-7
KEGG pathway nof01200
Organism: Nocardioides sp. TF02-7 (Prokaryotes > Bacteria > Actinomycetota > Nocardioides)
The steps and any description are KEGG's general ones. This genome's genes are matched to them by orthology.
Only part of this genome's gene assignments is listed here.
Class: Pathway map

[Glycolysis (Embden-Meyerhof pathway), glucose => pyruvate (module M00001, partly present)]
1) alpha-D-Glucose => alpha-D-Glucose 6-phosphate. ATP + alpha-D-Glucose <=> ADP + alpha-D-Glucose 6-phosphate (R01786, EC 2.7.1.2). Catalysed by glucokinase: MF408_03925.
2) alpha-D-Glucose 6-phosphate <=> D-Fructose 6-phosphate. Reaction R13199.
3) D-Fructose 6-phosphate => D-Fructose 1,6-bisphosphate. Reaction R00756 or R05805.
4) D-Fructose 1,6-bisphosphate <=> Glycerone phosphate + D-Glyceraldehyde 3-phosphate (R01068, EC 4.1.2.13). Catalysed by fructose-bisphosphate aldolase, class II: fbaA (MF408_12110).
5) Glycerone phosphate <=> D-Glyceraldehyde 3-phosphate. D-Glyceraldehyde 3-phosphate <=> Glycerone phosphate (R01015, EC 5.3.1.1). Catalysed by triosephosphate isomerase (TIM): tpiA (MF408_21445).
6) D-Glyceraldehyde 3-phosphate <=> 3-Phospho-D-glyceroyl phosphate. D-Glyceraldehyde 3-phosphate + Orthophosphate + NAD+ <=> 3-Phospho-D-glyceroyl phosphate + NADH + H+ (R01061, EC 1.2.1.12). Catalysed by glyceraldehyde 3-phosphate dehydrogenase (phosphorylating): gap (MF408_21435).
7) 3-Phospho-D-glyceroyl phosphate <=> 3-Phospho-D-glycerate. Reaction R01512.
8) 3-Phospho-D-glycerate <=> 2-Phospho-D-glycerate. Reaction R01518.
9) 2-Phospho-D-glycerate <=> Phosphoenolpyruvate. 2-Phospho-D-glycerate <=> Phosphoenolpyruvate + H2O (R00658, EC 4.2.1.11). Catalysed by enolase 1/2/3: eno (MF408_16950).
10) Phosphoenolpyruvate => Pyruvate. ATP + Pyruvate <=> ADP + Phosphoenolpyruvate (R00200, EC 2.7.1.40). Catalysed by pyruvate kinase: pyk (MF408_19715).

[Serine biosynthesis, glycerate-3P => serine (module M00020, partly present)]
1) 3-Phospho-D-glycerate => 3-Phosphonooxypyruvate. 3-Phospho-D-glycerate + NAD+ <=> 3-Phosphonooxypyruvate + NADH + H+ (R01513, EC 1.1.1.95). Catalysed by D-3-phosphoglycerate dehydrogenase / 2-oxoglutarate reductase: serA (MF408_01940).
2) 3-Phosphonooxypyruvate => O-Phospho-L-serine. O-Phospho-L-serine + 2-Oxoglutarate <=> 3-Phosphonooxypyruvate + L-Glutamate (R04173, EC 2.6.1.52). Catalysed by phosphoserine aminotransferase: serC (MF408_06170).
3) O-Phospho-L-serine => L-Serine. Reaction R00582.

[Pentose phosphate pathway, oxidative phase, glucose-6P => ribulose-5P (module M00006, partly present)]
1) beta-D-Glucose 6-phosphate => D-Glucono-1,5-lactone 6-phosphate. Reaction R02736 or R10907.
2) D-Glucono-1,5-lactone 6-phosphate => 6-Phospho-D-gluconate. Reaction R02035.
3) 6-Phospho-D-gluconate => D-Ribulose 5-phosphate. 6-Phospho-D-gluconate + NADP+ <=> D-Ribulose 5-phosphate + CO2 + NADPH + H+ (R01528, EC 1.1.1.44). Catalysed by 6-phosphogluconate dehydrogenase: gnd (MF408_09220). Alternatively: 6-Phospho-D-gluconate + NAD+ <=> D-Ribulose 5-phosphate + CO2 + NADH + H+ (R10221, EC 1.1.1.343). Catalysed by 6-phosphogluconate dehydrogenase: gnd.

[Further reactions]
(R)-Methylmalonyl-CoA <=> Succinyl-CoA (R00833, EC 5.4.99.2). Catalysed by methylmalonyl-CoA mutase: scpA (MF408_03335).
Succinate <=> Fumarate. Quinone + Succinate <=> Hydroquinone + Fumarate (R02164, EC 1.3.5.1). Catalysed by succinate dehydrogenase flavoprotein subunit: MF408_03370.
Acetoacetyl-CoA <=> Acetyl-CoA. 2 Acetyl-CoA <=> CoA + Acetoacetyl-CoA (R00238, EC 2.3.1.9). Catalysed by acetyl-CoA C-acetyltransferase: MF408_16650.
Succinate <=> Succinyl-CoA. ATP + Succinate + CoA <=> ADP + Orthophosphate + Succinyl-CoA (R00405, EC 6.2.1.5). Catalysed by succinyl-CoA synthetase alpha subunit: sucD (MF408_03505).
D-Fructose 1,6-bisphosphate => D-Fructose 6-phosphate. D-Fructose 1,6-bisphosphate + H2O <=> D-Fructose 6-phosphate + Orthophosphate (R00762, EC 3.1.3.11). Catalysed by fructose-1,6-bisphosphatase II: glpX (MF408_14875).
D-Erythrose 4-phosphate + Glycerone phosphate => Sedoheptulose 1,7-bisphosphate. Sedoheptulose 1,7-bisphosphate <=> Glycerone phosphate + D-Erythrose 4-phosphate (R01829, EC 4.1.2.13). Catalysed by fructose-bisphosphate aldolase, class II: fbaA.
Glycine => Ammonia. Glycine + Tetrahydrofolate + NAD+ <=> 5,10-Methylenetetrahydrofolate + Ammonia + CO2 + NADH + H+ (R01221, EC 1.4.1.27). Catalysed by dihydrolipoyl dehydrogenase: lpdA (MF408_23835); glycine cleavage system H protein: gcvH (MF408_22500).
2-Dehydro-3-deoxy-6-phospho-D-gluconate <=> D-Glyceraldehyde 3-phosphate + Pyruvate (R05605, EC 4.1.2.14). Catalysed by 2-dehydro-3-deoxyphosphogluconate aldolase / (4S)-4-hydroxy-2-oxoglutarate aldolase: eda (MF408_10095), eda (MF408_11365).
Dihydrolipoylprotein => Lipoylprotein. Dihydrolipoylprotein + NAD+ <=> Lipoylprotein + NADH + H+ (R03815, EC 1.8.1.4). Catalysed by dihydrolipoyl dehydrogenase: lpdA.
Pyruvate => Acetyl-CoA. Pyruvate + CoA + NAD+ <=> Acetyl-CoA + CO2 + NADH + H+ (R00209, EC 1.2.1.104). Catalysed by dihydrolipoyl dehydrogenase: lpdA.
(S)-3-Hydroxybutanoyl-CoA <=> Acetoacetyl-CoA. (S)-3-Hydroxybutanoyl-CoA + NADP+ <=> Acetoacetyl-CoA + NADPH + H+ (R01976, EC 1.1.1.157). Catalysed by 3-hydroxybutyryl-CoA dehydrogenase: MF408_15375.
2-Oxoglutarate => Succinyl-CoA. 2-Oxoglutarate + CoA + NAD+ <=> Succinyl-CoA + CO2 + NADH + H+ (R08549, EC 1.2.1.105). Catalysed by dihydrolipoyl dehydrogenase: lpdA.
L-Serine => Ammonia + Pyruvate. L-Serine <=> Pyruvate + Ammonia (R00220, EC 4.3.1.19). Catalysed by threonine dehydratase: MF408_00600.
D-Glucono-1,5-lactone => D-Gluconic acid. D-Glucono-1,5-lactone + H2O <=> D-Gluconic acid (R01519, EC 3.1.1.17). Catalysed by gluconolactonase: MF408_08860.
